One subsystem of Path2Models BMID000000142648, a genome-scale metabolic model of Fibrobacter succinogenes (strain ATCC 19169 / S85): 7 reactions and 2 genes.
The model assigns no subsystems; reactions are grouped by the KEGG pathway of their KEGG reaction, so a group may be only a fragment of its pathway. Arrows are two-way because the pipeline did not curate directions.

- H(+) + (S)-methylmalonyl-CoA(5-) + ADP + phosphate ⇌ ATP + bicarbonate + propionyl-CoA(4-) in the intracellular. Propanoyl-CoA:carbon-dioxide ligase (ADP-forming) (EC 6.4.1.3), encoded by FSU_0058.
- H2O + L-isoleucine zwitterion + dioxygen ⇌ NH4(+) + hydrogen peroxide + (S)-3-methyl-2-oxovalerate in the intracellular. L-Isoleucine:oxygen oxidoreductase (deaminating) (EC 1.4.3.2), encoded by FSU_1080.
- 2-oxoglutarate + L-isoleucine zwitterion ⇌ (S)-3-methyl-2-oxovalerate + L-glutamate in the intracellular. L-Isoleucine:2-oxoglutarate aminotransferase (EC 2.6.1.42, 2.6.1.67), encoded by FSU_1080.
- 3-methyl-2-oxobutanoate + L-glutamate ⇌ L-valine zwitterion + 2-oxoglutarate in the intracellular. L-Valine:2-oxoglutarate aminotransferase (EC 2.6.1.42, 2.6.1.6), encoded by FSU_1080.
- 4-methyl-2-oxopentanoate + L-glutamate ⇌ L-leucine zwitterion + 2-oxoglutarate in the intracellular. L-Leucine:2-oxoglutarate aminotransferase (EC 2.6.1.42, 2.6.1.6, 2.6.1.67), encoded by FSU_1080.
- H(+) + NADH(2-) + NH4(+) + 4-methyl-2-oxopentanoate ⇌ L-leucine zwitterion + H2O + NAD(+) in the intracellular. L-leucine:NAD+ oxidoreductase (deaminating) (EC 1.4.1.9), encoded by FSU_1080.
- H(+) + NADH(2-) + NH4(+) + 3-methyl-2-oxobutanoate ⇌ L-valine zwitterion + H2O + NAD(+) in the intracellular. L-Valine:NAD+ oxidoreductase(deaminating) (EC 1.4.1.23, 1.4.1.9), encoded by FSU_1080.

Genes: FSU_1080, FSU_0058

Subsystem: Valine, leucine and isoleucine degradation